ADP transporter in an organism or community that the file does not name
Subsystem of AlgaGEM (anvasquezre/cobrapy_pipeline), a genome-scale metabolic model of an organism or community that the file does not name. It holds 3 reactions.

- ADP_c [cytosol] <-> ADP_m [mitochondrion]. TCM12, no gene assigned.
- ADP_c [cytosol] <-> ADP_p [plastid]. nk, no gene assigned.
- ADP_c [cytosol] <-> ADP_x [peroxisome]. TCX21, no gene assigned.